One subsystem of NCI_H226 (SysBioChalmers/EnzymeConstrained_humanModels), a genome-scale metabolic model of Homo sapiens: 9 reactions and 3 genes.

1. 3- (4-Hydroxyphenyl-)Lactate Formation, EC 1.1.1.222, 1.1.1.237
   4-hydroxyphenylpyruvate + H+ + NADH -> NAD+ + 4-hydroxyphenyllactate  (mitochondria)
   Evidence: PMID 11583838, 12232327

2. 4-Hydroxycinnamate Formation, EC 4.2.1.-
   4-hydroxyphenyllactate -> H2O + 4-coumarate  (mitochondria)
   Evidence: PMID 11583838, 12232327

3. P-Coumaroyl Coenzyme A Formation, EC 6.2.1.12
   ATP + CoA + 4-coumarate -> AMP + PPi + 4-coumaroyl-CoA  (mitochondria)
   Evidence: PMID 11583838, 12232327

4. 4-Hydroxybenzoyl Coenzyme A Formation
   CoA + H2O + NAD+ + 4-coumaroyl-CoA -> acetyl-CoA + H+ + NADH + 4-hydroxybenzoyl-CoA  (mitochondria)
   Evidence: PMID 11583838, 12232327

5. 4-Hydroxybenzoate Formation, EC 3.1.2.23
   H2O + 4-hydroxybenzoyl-CoA -> 4-hydroxybenzoate + CoA + H+  (mitochondria)
   Evidence: PMID 11583838, 12232327

6. Ubiquinone Biosynthesis Monooxgenase Coq6
   2-methoxy-6-(all-trans-decaprenyl)phenol + O2 -> H2O + 2-Decaprenyl-6-Methoxy-1,4-Benzoquinone  (mitochondria)
   Genes: COQ6
   Evidence: PMID 11051212, 1965190, 7380842

7. Ubiquinone Biosynthesis Methyltransferase Coq5
   SAM + 2-Decaprenyl-6-Methoxy-1,4-Benzoquinone -> H+ + SAH + 2-Decaprenyl-6-Methoxy-3-Methyl-1,4-Benzoquinone  (mitochondria)
   Evidence: PMID 10777520, 1965190, 7380842

8. Ubiquinone Biosynthesis Coq7, EC 3.1.1.1
   H+ + NADPH + O2 + 2-Decaprenyl-6-Methoxy-3-Methyl-1,4-Benzoquinone -> H2O + NADP+ + 2-Decaprenyl-5-Hydroxy-6-Methoxy-3-Methyl-1,4-Benzoquinone  (mitochondria)
   Genes: COQ7
   Evidence: PMID 11051212, 1965190, 7380842

9. Methyltransferase Coq3
   SAM + 2-Decaprenyl-5-Hydroxy-6-Methoxy-3-Methyl-1,4-Benzoquinone -> H+ + SAH + ubiquinone  (mitochondria)
   Genes: COQ3
   Evidence: PMID 10777520, 11051212, 1965190, 7380842

Genes: COQ3, COQ6, COQ7

Subsystem: Ubiquinone synthesis